# Cardiolipin Biosynthesis CL(12:0/15:0/15:0/28:1(11Z)) (SMP0006021, PW006819)

Organism: Saccharomyces cerevisiae
Category: Metabolite Pathway / Metabolic

## Summary
The biosynthesis of cardiolipin (CL) begins in the endoplasmic reticulum. Glycerone phosphate interacts with an NADPH resulting in the release of NADP and glycerol 3-phosphate. Glycerol 3-phosphate reacts with glycerol-3-phosphate O-acyltransferase resulting in the release of 1-acyl-sn-glycerol 3-phosphate (lysophosphatidic acid or LysoPA). The resulting compound reacts with an acyl-CoA via lysophosphatidate acyltransferase, resulting in the release of a phosphatidic acid (PA or 1,2-diacyl-sn-glycerol 3-phosphate). Phosphatidic acid is transported to the mitochondrial outer membrane. Once in, it gets transported into the mitochondrial inner membrane. The phosphatidic acid reacts with cytidine triphosphate through a phosphatidate cytidyltransferase resulting in the release of a CDP-diacylglycerol (CDP-DG). The resulting compound reacts with a glycerol 3-phosphate through a CDP-diacylglycerol-glycerol-3-phosphate 3-phosphatidyltransferase resulting in the release of cytidine monophosphate and phosphatidylglycerophosphate (PGP). PGP reacts with phosphatidylglycerophosphatase GEP4 resulting in the release of phosphatidylglycerol (PG). PG reacts with a CDP-DG through a cardiolipin synthase resulting in the release of CL and cytidine monophosphate. Cardiolipin remodelling begins with the removal of an acyl chain to form 1-monolysocardiolipin (1-MLCL) via the lipase Cld1p. This is followed by the enzyme Taz1p transferring an acyl chain from a phospholipid (e.g. phosphatidylcholine) to reform cardiolipin.

## Reactions and transport
1. Hydrogen Ion + Glycerone phosphate + NADPH => NADP + Glycerol 3-phosphate
2. (2E)-Hexadecenoyl-CoA + Glycerol 3-phosphate => Coenzyme A + 1-palmitoylglycerol 3-phosphate; enzyme: Glycerol-3-phosphate O-acyltransferase (GPT2, SCT1)
3. Palmityl-CoA + 1-palmitoylglycerol 3-phosphate => Coenzyme A + PA(12:0/15:0); enzyme: oleoyl-CoA: lysophosphatidate acyltransferase (LOA1, ALE1, TGL4, SLC1, TGL5)
4. Transport: PA(12:0/15:0) [Mitochondrial Outer Membrane] => PA(12:0/15:0) [Inner Membrane]; transporter: Ups1/Mdm35p heterodimer (UPS1, MDM35)
5. Transport: PA(12:0/15:0) [Endoplasmic Reticulum] => PA(12:0/15:0) [Mitochondrial Outer Membrane]; transporter: ERMES COMPLEX (MMM1, MDM12, MDM10, MDM34)
6. Cytidine triphosphate + Hydrogen Ion + PA(12:0/15:0) => CDP-DG(12:0/15:0) + Pyrophosphate; enzyme: Phosphatidate cytidylyltransferase (CDS1, TAM41); EC 2.7.7.41
7. CDP-DG(12:0/15:0) + Glycerol 3-phosphate => Cytidine monophosphate + PGP(16:0/16:0) + Hydrogen Ion; enzyme: CDP-diacylglycerol--glycerol-3-phosphate 3-phosphatidyltransferase (PGS1); EC 2.7.8.5
8. Water + PGP(16:0/16:0) => PG(16:0/16:0) + Phosphate; enzyme: Phosphatidylglycerophosphatase GEP4, mitochondrial (GEP4); EC 3.1.3.27
9. PG(16:0/16:0) + CDP-DG(15:0/28:1(11Z)) => Cytidine monophosphate + CL(12:0/15:0/15:0/28:1(11Z)) + Hydrogen Ion; enzyme: Cardiolipin synthase (CMP-forming) (CRD1); EC 2.7.8.41
10. CL(12:0/15:0/15:0/28:1(11Z)) => CL(12:0/15:0/15:0/28:1(11Z)) (the change is not specified)
11. CL(12:0/15:0/15:0/28:1(11Z)) => 1-MLCL(0:0/12:0/15:0/15:0); enzyme: lipase Cldp1 (CENPK1137D_3078)
12. 1-MLCL(0:0/12:0/15:0/15:0) => 2-MLCL(12:0/15:0/15:0/0:0)
13. 2-MLCL(12:0/15:0/15:0/0:0) => 2-MLCL(12:0/15:0/15:0/0:0) (the change is not specified)
14. 2-MLCL(12:0/15:0/15:0/0:0) => CL(12:0/15:0/15:0/28:1(11Z)); enzyme: transacylase Taz1p (CENPK1137D_1833)

## Proteins
Glycerol-3-phosphate O-acyltransferase 2 (GPT2, P36148); Glycerol-3-phosphate O-acyltransferase 1 (SCT1, P32784); acyl-CoA:lyso-phospholipid acyltransferase (ALE1, Q08548); Probable 1-acyl-sn-glycerol-3-phosphate acyltransferase (SLC1, P33333); Lipase 4 (TGL4, P36165); Lysophosphatidic acid:oleoyl-CoA acyltransferase 1 (LOA1, Q06508); Lipase 5 (TGL5, Q12043); CDP-diacylglycerol--glycerol-3-phosphate 3-phosphatidyltransferase (PGS1, P25578); Phosphatidate cytidylyltransferase, mitochondrial (TAM41, P53230); Phosphatidylglycerophosphatase GEP4, mitochondrial (GEP4, P38812); Protein UPS1, mitochondrial (UPS1, Q05776); Mitochondrial distribution and morphology protein 34 (MDM34, P53083); Phosphatidate cytidylyltransferase (CDS1, P38221); Mitochondrial distribution and morphology protein 35 (MDM35, O60200); Maintenance of mitochondrial morphology protein 1 (MMM1, P41800); Mitochondrial distribution and morphology protein 10 (MDM10, P18409); Mitochondrial distribution and morphology protein 12 (MDM12, Q92328); Cardiolipin synthase (CMP-forming) (CRD1, Q07560); lipase Cldp1 (CENPK1137D_3078, N1P9W4); transacylase Taz1p (CENPK1137D_1833, N1NWI7)

## Metabolites
(2E)-Hexadecenoyl-CoA; 1-MLCL(0:0/12:0/15:0/15:0); 1-palmitoylglycerol 3-phosphate; 2-MLCL(12:0/15:0/15:0/0:0); CDP-DG(12:0/15:0); CDP-DG(15:0/28:1(11Z)); CL(12:0/15:0/15:0/28:1(11Z)); Coenzyme A; Cytidine monophosphate; Cytidine triphosphate; Glycerol 3-phosphate; Glycerone phosphate; Hydrogen Ion; NADP; NADPH; PA(12:0/15:0); PG(16:0/16:0); PGP(16:0/16:0); Palmityl-CoA; Phosphate; Pyrophosphate; Water

## References
PMID 8196651, PMID 7961476, PMID 15210723, PMID 7476212, PMID 8789261, PMID 9169874, PMID 11544256, PMID 8196765, PMID 24374639, PMID 7608137, PMID 1332308, PMID 8972579, PMID 8203164